Sulfur metabolism in Escherichia coli O104 H4 str 11 02030
Subsystem of AGORA2 Escherichia coli O104 H4 str 11 02030, a genome-scale metabolic model of Escherichia coli O104 H4 str 11 02030, version 2.01. It holds 13 reactions and 21 genes.

1. S-Alkyl-L-cysteine S-oxide alkyl-sulfenate-lyase (ACOASL)
   S-Alkyl-L-cysteine S-oxide <-> 2-aminoacrylic acid + Alkyl sulfenate  (cytosol)
   Genes: WP_001315867.1 or BAE56_RS07185

2. Adenosine phosphosulfate reductase (Menaquinol) (APSRmq), EC 1.8.4.8
   Menaquinol 8 + Phosphoadenosine phosphosulfate -> 2 H+ + Menaquinone 8 + adenosine 3,5-bismonophosphate(4-) + Sulfite  (cytosol)
   Genes: 1240768.3.1065_12.peg

3. sulfite reductase (NADPH2) (SULRi), EC 1.8.1.2
   5 H+ + 3 NADPH + Sulfite -> 3 H2O + Hydrogen sulfide + 3 NADP+  (cytosol)
   Genes: 1240768.3.1066_14.peg or 1240768.3.1067_15.peg

4. Thiosulfate thiol sulfurtransferase (TSULST)
   2 Reduced glutathione + thiosulfate(2-) <-> Oxidized glutathione + Hydrogen sulfide + Sulfite  (cytosol)
   Genes: WP_000144575.1

5. Thiosulfate Sulfurtransferase (THSFST), EC 2.8.1.1
   hydrogen cyanide + thiosulfate(2-) <-> H+ + Sulfite + thiocyanate  (cytosol)
   Genes: BAE56_RS09225

6. thiol-containing-reductant:hydroperoxide oxidoreductase (H2O2OR)
   2 Aryl thiol + Hydroperoxide <-> H2O + alcohol + Oxidized thiol-containing reductant (R-S-S-R)  (cytosol)
   Genes: WP_001068682.1

7. S-Methyl-3-phospho-1-thio-D-glycerate phosphohydrolase (MPTGPH)
   H2O + S-Methyl-3-phospho-1-thio-D-glycerate <-> H+ + S-Methyl-1-thio-D-glycerate + phosphate  (cytosol)
   Genes: WP_000032688.1 or BAE56_RS09015

8. Sulfoacetaldehyde acetyltransferase (SACALDACT), EC 2.3.3.15
   phosphate + Sulfoacetaldehyde -> Acetyl phosphate + H+ + Sulfite  (cytosol)
   Genes: BAE56_RS18065 or WP_001285908.1

9. Sulfate adenyltransferase (SADT2), EC 2.7.7.4
   ATP + GTP + H2O + sulfate -> 5-adenylyl sulfate(2-) + GDP + phosphate + Diphosphate  (cytosol)
   Genes: (BAE56_RS05295 or WP_000372108.1) and BAE56_RS05290

10. Taurine dioxygenase (TAUDO), EC 1.14.11.17
   2-Oxoglutarate + O2 + Taurine -> Aminoacetaldehyde + CO2 + H+ + Sulfite + Succinate  (cytosol)
   Genes: BAE56_RS18225

11. FMN-dependent monooxygenase taurine (TFMO2)
   Reduced FMN + O2 + Taurine -> Aminoacetaldehyde + FMN + H2O + H+ + Sulfite  (cytosol)
   Genes: BAE56_RS21815 or WP_000055996.1

12. AMP,sulfite:thioredoxin-disulfide oxidoreductase(adenosine-5-phosphosulfate-forming) (PAAMOR), EC 1.8.4.10
   H2O + Phosphoadenosine phosphosulfate + Reduced thioredoxin -> AMP + 2 H+ + phosphate + Sulfite + Oxidized thioredoxin  (cytosol)
   Genes: BAE56_RS05355 and unknown gene

13. Thioredoxin reductase (EC 1.8.1.9) (TRDRr)
   H+ + NADPH + Oxidized thioredoxin <-> NADP+ + Reduced thioredoxin  (cytosol)
   Genes: WP_000537418.1 or BAE56_RS21570

Genes: WP_001315867.1, BAE56_RS07185, 1240768.3.1065_12.peg, WP_001068682.1, WP_000032688.1, BAE56_RS09015, BAE56_RS05355, BAE56_RS18065, WP_001285908.1, BAE56_RS05295, WP_000372108.1, BAE56_RS05290, 1240768.3.1066_14.peg, 1240768.3.1067_15.peg, BAE56_RS18225, BAE56_RS21815, WP_000055996.1, BAE56_RS09225, WP_000537418.1, BAE56_RS21570, WP_000144575.1